Pyruvate metabolism in Anaerobutyricum hallii DSM 3353
Subsystem of Eubacterium_hallii_DSM_3353_kbase_refined (hzauzqy/Exogenous-Nutrients), a genome-scale metabolic model of Anaerobutyricum hallii DSM 3353. It holds 18 reactions and 34 genes.

1. acetaldehyde dehydrogenase (acetylating), EC 1.2.1.10
   Acetaldehyde + CoA + NAD+ ⇌ Acetyl-CoA + H+ + NADH  (cytosol)
   Genes: Eubacterium_hallii_DSM_3353.fna_assembly.RAST.CDS.920 or Eubacterium_hallii_DSM_3353.fna_assembly.RAST.CDS.2625

2. Acetyl-CoA:carbon-dioxide ligase (ADP-forming)
   Acetyl-CoA + Carboxybiotin-carboxyl-carrier protein → Holocarboxylase (biotin covalent bound to Lys residue of apoC) + Malonyl-CoA  (cytosol)
   Genes: (Eubacterium_hallii_DSM_3353.fna_assembly.RAST.CDS.964 or Eubacterium_hallii_DSM_3353.fna_assembly.RAST.CDS.615) and Eubacterium_hallii_DSM_3353.fna_assembly.RAST.CDS.615

3. Pyruvate-flavodoxin oxidoreductase (EC 1.2.7.-)
   Acetyl-CoA + CO2 + Reduced ferredoxin ⇌ CoA + Oxidized ferredoxin + H+ + Pyruvate  (cytosol)
   Genes: Eubacterium_hallii_DSM_3353.fna_assembly.RAST.CDS.330 or Eubacterium_hallii_DSM_3353.fna_assembly.RAST.CDS.328 or Eubacterium_hallii_DSM_3353.fna_assembly.RAST.CDS.329

4. 2-aceto-2-hydroxybutanoate synthase, EC 2.2.1.6
   2-Oxobutanoate + H+ + Pyruvate → (S)-2-Aceto-2-hydroxybutanoate + CO2  (cytosol)
   Genes: Eubacterium_hallii_DSM_3353.fna_assembly.RAST.CDS.258 or Eubacterium_hallii_DSM_3353.fna_assembly.RAST.CDS.1437 or Eubacterium_hallii_DSM_3353.fna_assembly.RAST.CDS.1893 or Eubacterium_hallii_DSM_3353.fna_assembly.RAST.CDS.1438

5. D-Lactate Dehydrogenase, EC 1.1.1.28
   D-lactate + NAD+ ⇌ H+ + NADH + Pyruvate  (cytosol)

6. pyruvate formate lyase, EC 2.3.1.54
   CoA + Pyruvate → Acetyl-CoA + Formate  (cytosol)
   Genes: Eubacterium_hallii_DSM_3353.fna_assembly.RAST.CDS.2849 or Eubacterium_hallii_DSM_3353.fna_assembly.RAST.CDS.319 or Eubacterium_hallii_DSM_3353.fna_assembly.RAST.CDS.3021 or Eubacterium_hallii_DSM_3353.fna_assembly.RAST.CDS.154

7. phosphotransacetylase, EC 2.3.1.8
   Acetyl-CoA + phosphate ⇌ Acetyl phosphate + CoA  (cytosol)
   Genes: Eubacterium_hallii_DSM_3353.fna_assembly.RAST.CDS.1743 or Eubacterium_hallii_DSM_3353.fna_assembly.RAST.CDS.56

8. acetate kinase, EC 2.7.2.1, 2.7.2.15
   Acetate + ATP ⇌ Acetyl phosphate + ADP  (cytosol)
   Genes: Eubacterium_hallii_DSM_3353.fna_assembly.RAST.CDS.1054

9. acylphosphatase (2), EC 3.6.1.7
   Acetyl phosphate + H2O → Acetate + H+ + phosphate  (cytosol)
   Genes: Eubacterium_hallii_DSM_3353.fna_assembly.RAST.CDS.2045

10. alcohol dehydrogenase (glycerol), EC 1.1.1.21, 1.1.1.72
   D-Glyceraldehyde + H+ + NADH ⇌ Glycerol + NAD+  (cytosol)
   Genes: Eubacterium_hallii_DSM_3353.fna_assembly.RAST.CDS.920 or Eubacterium_hallii_DSM_3353.fna_assembly.RAST.CDS.2625

11. alcohol dehydrogenase Propanal
   H+ + NADH + Propanal ⇌ NAD+ + 1-Propanol  (cytosol)
   Genes: Eubacterium_hallii_DSM_3353.fna_assembly.RAST.CDS.2625 or Eubacterium_hallii_DSM_3353.fna_assembly.RAST.CDS.920

12. Dihydroxyacetone phosphotransferase, EC 2.7.1.121
   glycerone + Phosphoenolpyruvate → Dihydroxyacetone phosphate + Pyruvate  (cytosol)
   Genes: Eubacterium_hallii_DSM_3353.fna_assembly.RAST.CDS.2570 or Eubacterium_hallii_DSM_3353.fna_assembly.RAST.CDS.1760 or Eubacterium_hallii_DSM_3353.fna_assembly.RAST.CDS.2569 or Eubacterium_hallii_DSM_3353.fna_assembly.RAST.CDS.1758 or Eubacterium_hallii_DSM_3353.fna_assembly.RAST.CDS.1262 or Eubacterium_hallii_DSM_3353.fna_assembly.RAST.CDS.931 or Eubacterium_hallii_DSM_3353.fna_assembly.RAST.CDS.2570 or Eubacterium_hallii_DSM_3353.fna_assembly.RAST.CDS.1760 or Eubacterium_hallii_DSM_3353.fna_assembly.RAST.CDS.2568 or Eubacterium_hallii_DSM_3353.fna_assembly.RAST.CDS.1759

13. Methylglyoxal Synthase, EC 4.2.3.3
   Dihydroxyacetone phosphate → methylglyoxal + phosphate  (cytosol)
   Genes: Eubacterium_hallii_DSM_3353.fna_assembly.RAST.CDS.1250

14. Lactoylglutathione Lyase, EC 4.4.1.5
   Reduced glutathione + methylglyoxal → (R)-S-lactoylglutathionate(1-)  (cytosol)
   Genes: Eubacterium_hallii_DSM_3353.fna_assembly.RAST.CDS.321

15. L-Lactate dehydrogenase, irreversible
   2 Ferricytochrome c + L-lactate → 2 Ferrocytochrome C + 2 H+ + Pyruvate  (cytosol)
   Genes: Eubacterium_hallii_DSM_3353.fna_assembly.RAST.CDS.298

16. L-Lactate dehydrogenase (ubiquinone), EC 1.1.2.3
   L-lactate + Ubiquinone-8 → Pyruvate + Ubiquinol-8  (cytosol)
   Genes: Eubacterium_hallii_DSM_3353.fna_assembly.RAST.CDS.984 or Eubacterium_hallii_DSM_3353.fna_assembly.RAST.CDS.2986 or Eubacterium_hallii_DSM_3353.fna_assembly.RAST.CDS.1154 or Eubacterium_hallii_DSM_3353.fna_assembly.RAST.CDS.298

17. L-Lactate dehydrogenase (menaquinone), EC 1.1.2.3
   L-lactate + Menaquinone 8 → Menaquinol 8 + Pyruvate  (cytosol)
   Genes: Eubacterium_hallii_DSM_3353.fna_assembly.RAST.CDS.2986 or Eubacterium_hallii_DSM_3353.fna_assembly.RAST.CDS.984 or Eubacterium_hallii_DSM_3353.fna_assembly.RAST.CDS.1154 or Eubacterium_hallii_DSM_3353.fna_assembly.RAST.CDS.298

18. Malic Enzyme (NADP), EC 1.1.1.40
   L-malate + NADP+ → CO2 + NADPH + Pyruvate  (cytosol)
   Genes: Eubacterium_hallii_DSM_3353.fna_assembly.RAST.CDS.29